Novobiocin biosynthesis - Staphylococcus xylosus HKUOPL8
KEGG pathway sxy00401
Organism: Staphylococcus xylosus HKUOPL8 (Prokaryotes > Bacteria > Bacilli > Staphylococcus)
Derived from the reference map by orthology, which does not show that the pathway is active here.
Class: Metabolism > Biosynthesis of other secondary metabolites

Reactions
L-Tyrosine <=> 3-(4-Hydroxyphenyl)pyruvate. L-Tyrosine + 2-Oxoglutarate <=> 3-(4-Hydroxyphenyl)pyruvate + L-Glutamate (R00734, EC 2.6.1.9). Catalysed by histidinol-phosphate aminotransferase: BE24_01375, BE24_09840.
Prephenate => 3-(4-Hydroxyphenyl)pyruvate. Prephenate + NAD+ <=> 3-(4-Hydroxyphenyl)pyruvate + CO2 + NADH + H+ (R01728, EC 1.3.1.12). Catalysed by prephenate dehydrogenase: BE24_04155.
